One subsystem of iEcan (maureencarey/paradigm), a genome-scale metabolic model of an organism or community that the file does not name: 4 reactions.
The model file names no subsystems; reactions are grouped by the subsystem or pathway that their identifiers have in BiGG, VMH, KEGG or MetaCyc, so a group may be only a fragment of its pathway.

reaction | equation | compartment | EC | gene rule | PMID
N-Acetyllactosaminide Beta-1, 3-N-Acetylglucosaminyltransferase not specific to homo sapiens | Paragloboside + UDP-N-acetyl-D-glucosamine → NLc5Cer + H+ + UDP | cytoplasm | - | - | -
HMR 0890 not specific to homo sapiens | NLc5Cer + UDPgalactose → I-antigen + H+ + UDP | cytoplasm | - | - | -
HMR 0906 not specific to homo sapiens | I-antigen + UDP-N-acetyl-D-glucosamine → (Gal)3 (Glc)1 (GlcNAc)3 (Cer)1 + H+ + UDP | cytoplasm | - | - | -
HMR 0907 not specific to homo sapiens | (Gal)3 (Glc)1 (GlcNAc)3 (Cer)1 + UDPgalactose → Lactoisooctaosylceramide ((Gal)4 (Glc)1 (GlcNAc)3 (Cer)1) + UDP | cytoplasm | - | - | -

Subsystem: Glycosphingolipid metabolism